Gut microbiome atlas model msp_0262: Purine metabolism
Organism: Ruminococcus callidus (metagenomic species pangenome msp_0262)
60 reactions.
The model file names no subsystems; reactions are grouped by the subsystem or pathway that their identifiers have in BiGG, VMH, KEGG or MetaCyc, so a group may be only a fragment of its pathway.

1. ATP phosphohydrolase (protein-secreting) (rxn00062), EC 3.6.1.3, 3.6.1.5, 3.6.1.8, 3.6.1.15, 3.6.3.1, 3.6.3.2, 3.6.3.3, 3.6.3.4, 3.6.3.5, 3.6.3.6, 3.6.3.7, 3.6.3.8, 3.6.3.9, 3.6.3.10, 3.6.3.11, 3.6.3.12, 3.6.3.14, 3.6.3.15, 3.6.3.16, 3.6.3.17, 3.6.3.18, 3.6.3.19, 3.6.3.20, 3.6.3.21, 3.6.3.22, 3.6.3.23, 3.6.3.24, 3.6.3.25, 3.6.3.26, 3.6.3.27, 3.6.3.28, 3.6.3.29, 3.6.3.30, 3.6.3.31, 3.6.3.32, 3.6.3.33, 3.6.3.34, 3.6.3.35, 3.6.3.36, 3.6.3.37, 3.6.3.38, 3.6.3.39, 3.6.3.40, 3.6.3.41, 3.6.3.42, 3.6.3.43, 3.6.3.44, 3.6.3.46, 3.6.3.47, 3.6.3.48, 3.6.3.49, 3.6.3.50, 3.6.3.51, 3.6.3.52, 3.6.3.53, 3.6.4.1, 3.6.4.2, 3.6.4.3, 3.6.4.4, 3.6.4.5, 3.6.4.6, 3.6.4.7, 3.6.4.8, 3.6.4.9, 3.6.4.10, 3.6.4.11, 3.6.1.-
   H2O + ATP -> ADP + Phosphate + H+  (cytosol)

2. ATP pyrophosphohydrolase (rxn00063), EC 3.6.1.8
   H2O + ATP -> PPi + AMP  (cytosol)

3. ATP pyrophosphate-lyase (cyclizing) (rxn00065), EC 4.6.1.1
   ATP -> PPi + cAMP  (cytosol)

4. ATP:AMP phosphotransferase (rxn00097), EC 2.7.4.3
   ATP + AMP <-> 2 ADP  (cytosol)

5. Adenosine 5'-monophosphate phosphohydrolase (rxn00132), EC 3.1.3.5, 3.1.3.5
   H2O + AMP -> Phosphate + H+ + Adenosine  (cytosol)

6. Adenosine:orthophosphate ribosyltransferase (rxn01138), EC 2.4.2.1
   Phosphate + H+ + Adenosine <-> Adenine + Ribose 1-phosphate  (cytosol)

7. AMP:pyrophosphate phosphoribosyltransferase (rxn00139), EC 2.4.2.7, 2.4.2.8
   PRPP + Adenine -> PPi + AMP  (cytosol)

8. Deoxyadenosine:orthophosphate ribosyltransferase (rxn01859), EC 2.4.2.1, 2.4.2.4
   Phosphate + H+ + Deoxyadenosine <-> Adenine + deoxyribose-1-phosphate  (cytosol)

9. Deoxyguanosine:orthophosphate ribosyltransferase (rxn01446), EC 2.4.2.1, 2.4.2.4
   Phosphate + H+ + Deoxyguanosine <-> Guanine + deoxyribose-1-phosphate  (cytosol)

10. GMP:pyrophosphate phosphoribosyltransferase (rxn00915), EC 2.4.2.7, 2.4.2.8, 2.4.2.22
   PRPP + Guanine -> PPi + GMP  (cytosol)

11. ATP:(d)GMP phosphotransferase (rxn00239), EC 2.7.4.8
   ATP + GMP <-> ADP + GDP  (cytosol)

12. Guanosine 5'-monophosphate phosphohydrolase (rxn00913), EC 3.1.3.5, 3.1.3.5
   H2O + GMP -> Phosphate + H+ + Guanosine  (cytosol)

13. guanosine:orthophosphate ribosyltransferase (rxn01548), EC 2.4.2.1, 2.4.2.15
   Phosphate + H+ + Guanosine <-> Guanine + Ribose 1-phosphate  (cytosol)

14. Guanine aminohydrolase (rxn01225), EC 3.5.4.3
   H2O + H+ + Guanine -> NH3 + XAN  (cytosol)

15. XMP:pyrophosphate phosphoribosyltransferase (rxn01544), EC 2.4.2.22, 2.4.2.8
   PRPP + XAN -> PPi + XMP  (cytosol)

16. IMP:NAD+ oxidoreductase (rxn00834), EC 1.1.1.205
   H2O + NAD + IMP <-> NADH + H+ + XMP  (cytosol)

17. Xanthosine-5'-phosphate:ammonia ligase (AMP-forming) (rxn00916), EC 6.3.4.1, 6.3.5.2
   ATP + NH3 + XMP <-> PPi + AMP + H+ + GMP  (cytosol)

18. Xanthosine-5'-phosphate:L-glutamine amido-ligase (AMP-forming) (rxn00917), EC 6.3.5.2
   H2O + ATP + L-Glutamine + XMP -> PPi + AMP + L-Glutamate + H+ + GMP  (cytosol)

19. Xanthosine 5'-phosphate phosphohydrolase (rxn01961), EC 3.1.3.5, 3.1.3.5
   H2O + XMP -> Phosphate + H+ + Xanthosine  (cytosol)

20. Xanthosine:orthophosphate ribosyltransferase (rxn01649), EC 2.4.2.1
   Phosphate + H+ + Xanthosine <-> XAN + Ribose 1-phosphate  (cytosol)

21. inosine:orthophosphate ribosyltransferase (rxn01358), EC 2.4.2.1, 2.4.2.15
   Phosphate + H+ + Inosine <-> HYXN + Ribose 1-phosphate  (cytosol)

22. IMP:pyrophosphate phosphoribosyltransferase (rxn00836), EC 2.4.2.8
   PRPP + HYXN -> PPi + IMP  (cytosol)

23. Inosine 5'-monophosphate phosphohydrolase (rxn00831), EC 3.1.3.5, 3.1.3.5
   H2O + IMP -> Phosphate + H+ + Inosine  (cytosol)

24. IMP 1,2-hydrolase (decyclizing) (rxn00832), EC 3.5.4.10
   H2O + IMP <-> FAICAR  (cytosol)

25. IMP:L-aspartate ligase (GDP-forming) (rxn00838), EC 6.3.4.4
   GTP + L-Aspartate + IMP <-> Phosphate + GDP + 2 H+ + Adenylosuccinate  (cytosol)

26. N6-(1,2-Dicarboxyethyl)AMP AMP-lyase (rxn00800), EC 4.3.2.2
   Adenylosuccinate <-> AMP + Fumarate  (cytosol)

27. 1-(5'-Phosphoribosyl)-5-amino-4-(N-succinocarboxamide)-imidazole (rxn03136), EC 4.3.2.2
   SAICAR <-> Fumarate + AICAR  (cytosol)

28. 10-Formyltetrahydrofolate:5'-phosphoribosyl-5-amino-4- (rxn03137), EC 2.1.2.3
   10-Formyltetrahydrofolate + AICAR -> Tetrahydrofolate + FAICAR  (cytosol)

29. Deoxyinosine:orthophosphate ribosyltransferase (rxn01985), EC 2.4.2.1, 2.4.2.4
   Phosphate + H+ + Deoxyinosine <-> HYXN + deoxyribose-1-phosphate  (cytosol)

30. P1,P4-Bis(5'-adenosyl) tetraphosphate nucleotidohydrolase (rxn00133), EC 3.6.1.17
   H2O + AppppA -> ATP + AMP  (cytosol)

31. Guanosine 5'-triphosphate pyrophosphohydrolase (rxn00301), EC 3.6.1.8, 3.6.1.19
   H2O + GTP -> PPi + GMP  (cytosol)

32. ATP:GTP 3'-pyrophosphotransferase (rxn00303), EC 2.7.6.5
   ATP + GTP -> AMP + Guanosine 5'-triphosphate,3'-diphosphate  (cytosol)

33. Guanosine 3'-diphosphate 5'-triphosphate 5'-phosphohydrolase (rxn02449), EC 3.6.1.11, 3.6.1.40
   H2O + Guanosine 5'-triphosphate,3'-diphosphate -> Phosphate + H+ + Guanosine 3',5'-bis(diphosphate)  (cytosol)

34. Guanosine-3',5'-bis(diphosphate) 3'-pyrophosphohydrolase (rxn00242), EC 3.1.7.2
   H2O + Guanosine 3',5'-bis(diphosphate) -> PPi + GDP  (cytosol)

35. GTP:pyruvate O2-phosphotransferase (rxn00304), EC 2.7.1.40
   GDP + Phosphoenolpyruvate -> Pyruvate + GTP  (cytosol)

36. GTP pyrophosphate-lyase (cyclizing) (rxn00307), EC 4.6.1.1, 4.6.1.2
   GTP -> PPi + cGMP  (cytosol)

37. Inosine 5'-triphosphate pyrophosphohydrolase (rxn00514), EC 3.6.1.8, 3.6.1.19
   H2O + ITP -> PPi + IMP  (cytosol)

38. (-)-Ureidoglycolate urea-lyase (rxn00562), EC 4.3.2.3
   Ureidoglycolate -> Glyoxalate + Urea  (cytosol)

39. ADPribose ribophosphohydrolase (rxn00775), EC 3.6.1.13
   H2O + ADPribose -> AMP + ribose-5-phosphate  (cytosol)

40. 5-Phosphoribosylamine:pyrophosphate phosphoribosyltransferase (rxn00790), EC 2.4.2.14
   H2O + L-Glutamine + PRPP -> PPi + L-Glutamate + 5-Phosphoribosylamine  (cytosol)

41. 5-Phospho-D-ribosylamine:glycine ligase (ADP-forming) (rxn02895), EC 6.3.4.13
   ATP + Glycine + 5-Phosphoribosylamine -> ADP + Phosphate + H+ + GAR  (cytosol)

42. 10-Formyltetrahydrofolate:5'-phosphoribosylglycinamide (rxn03004), EC 2.1.2.2
   10-Formyltetrahydrofolate + GAR -> H+ + Tetrahydrofolate + N-Formyl-GAR  (cytosol)

43. 5'-Phosphoribosylformylglycinamide:L-glutamine amido-ligase (rxn03084), EC 6.3.5.3
   H2O + ATP + L-Glutamine + N-Formyl-GAR -> ADP + Phosphate + L-Glutamate + H+ + 5'-Phosphoribosylformylglycinamidine  (cytosol)

44. 2-(Formamido)-N1-(5-phosphoribosyl)acetamidine cyclo-ligase (rxn02937), EC 6.3.3.1
   ATP + 5'-Phosphoribosylformylglycinamidine <-> ADP + Phosphate + H+ + AIR  (cytosol)

45. P1,P4-Bis(5'-nucleosyl)-tetraphosphate nucleotidohydrolase (rxn00918), EC 3.6.1.17
   H2O + GppppG -> GTP + GMP  (cytosol)

46. P1,P4-Bis(5'-nucleosyl)-tetraphosphate nucleotidohydrolase (rxn02020), EC 3.6.1.17
   H2O + XppppX -> XMP + XTP  (cytosol)

47. XTP pyrophosphohydrolase (rxn01962), EC 3.6.1.19
   H2O + XTP -> PPi + XMP  (cytosol)

48. 2'-Deoxyinosine-5'-triphosphate pyrophosphohydrolase (rxn02518), EC 3.6.1.19
   H2O + dITP -> PPi + dIMP  (cytosol)

49. 1-(5'-Phosphoribosyl)-5-amino-4-imidazolecarboxamide:pyrophosphate (rxn03039), EC 2.4.2.7
   PRPP + 5-Amino-4-imidazolecarboxyamide -> PPi + AICAR  (cytosol)

50. 1-(5-Phosphoribosyl)-5-amino-4-carboxyimidazole:L-aspartate ligase (rxn03147), EC 6.3.2.6
   ATP + L-Aspartate + 5'-Phosphoribosyl-4-carboxy-5-aminoimidazole -> ADP + Phosphate + 2 H+ + SAICAR  (cytosol)

51. 5-carboxyamino-1-(5-phospho-D-ribosyl)imidazole carboxymutase (rxn05115), EC 5.4.99.18
   5'-Phosphoribosyl-4-carboxy-5-aminoimidazole -> H+ + 5-phosphoribosyl-5-carboxyaminoimidazole  (cytosol)

52. Ribonucleotide reductase: GTP (rxn05234), EC 1.17.4.2
   GTP + trdrd -> H2O + dGTP + trdox  (cytosol)

53. 2'-Deoxyguanosine 5'-triphosphate pyrophosphohydrolase (rxn01351), EC 3.6.1.19
   H2O + dGTP -> PPi + dGMP  (cytosol)

54. 2'-Deoxyguanosine 5'-monophosphate phosphohydrolase (rxn01445), EC 3.1.3.5, 3.1.3.5
   H2O + dGMP -> Phosphate + H+ + Deoxyguanosine  (cytosol)

55. dGTP triphosphohydrolase (rxn01352), EC 3.1.5.1
   H+ + Deoxyguanosine + Triphosphate -> H2O + dGTP  (cytosol)

56. ATP:(d)GMP phosphotransferase (rxn01509), EC 2.7.4.12, 2.7.4.8
   ATP + dGMP <-> ADP + dGDP  (cytosol)

57. dATP:pyruvate O2-phosphotransferase (rxn01354), EC 2.7.1.40
   Phosphoenolpyruvate + dGDP -> Pyruvate + dGTP  (cytosol)

58. 3'-Phosphoadenylylsulfate nucleotidohydrolase (rxn00359), EC 3.6.1.9, 3.6.2.2
   H2O + 3-phosphoadenylylsulfate -> Adenosine 3-5-bisphosphate + Sulfate + H+  (cytosol)

59. ATP:sulfate adenylyltransferase (rxn00379), EC 2.7.7.4
   ATP + Sulfate + H+ -> PPi + APS  (cytosol)

60. ATP:adenylylsulfate 3'-phosphotransferase (rxn00361), EC 2.7.1.25
   ATP + APS -> ADP + 3-phosphoadenylylsulfate  (cytosol)